ecModel (SysBioChalmers/EnzymeConstrained_humanModels): Beta-alanine metabolism
Organism: Homo sapiens
47 reactions and 21 genes.

reaction | equation | compartment | EC | gene rule | PMID
(No1) | H2O [cytosol] + O2 [cytosol] + spermine [cytosol] + 3.6792e-05 prot_Q9NWM0 [extracellular] → 3-amino-propanal [cytosol] + H2O2 [cytosol] + spermidine [cytosol] | several | - | SMOX | -
(arm) | 3-amino-propanal + H2O + NADP+ → pmet_HMR_4079 | cytosol | - | ALDH3A2 or ALDH2 or ALDH1B1 or ALDH9A1 or ALDH7A1 | -
(No1) | 7.4873e-05 prot_P51648 [extracellular] + pmet_HMR_4079 [cytosol] → beta-alanine [cytosol] + 2 H+ [cytosol] + NADPH [cytosol] | several | - | ALDH3A2 | -
(No1) | ATP [cytosol] + beta-alanine [cytosol] + histidine [cytosol] + 5.9577e-05 prot_A5YM72 [extracellular] → AMP [cytosol] + carnosine [cytosol] + H+ [cytosol] + PPi [cytosol] | several | - | CARNS1 | -
(arm) | carnosine + H2O → pmet_HMR_4427 | cytosol | - | CNDP2 or CNDP1 | -
(No1) | 4.4803e-06 prot_Q96KP4 [extracellular] + pmet_HMR_4427 [cytosol] → beta-alanine [cytosol] + histidine [cytosol] | several | - | CNDP2 | -
(No2) | 2.0129e-06 prot_Q96KN2 [extracellular] + pmet_HMR_4427 [cytosol] → beta-alanine [cytosol] + histidine [cytosol] | several | - | CNDP1 | -
(No2) | 7.4873e-05 prot_P05091 [extracellular] + pmet_HMR_4079 [cytosol] → beta-alanine [cytosol] + 2 H+ [cytosol] + NADPH [cytosol] | several | - | ALDH2 | -
(No3) | 7.4873e-05 prot_P30837 [extracellular] + pmet_HMR_4079 [cytosol] → beta-alanine [cytosol] + 2 H+ [cytosol] + NADPH [cytosol] | several | - | ALDH1B1 | -
(No4) | 7.4873e-05 prot_P49189 [extracellular] + pmet_HMR_4079 [cytosol] → beta-alanine [cytosol] + 2 H+ [cytosol] + NADPH [cytosol] | several | - | ALDH9A1 | -
(No5) | 1.0064e-06 prot_P49419 [extracellular] + pmet_HMR_4079 [cytosol] → beta-alanine [cytosol] + 2 H+ [cytosol] + NADPH [cytosol] | several | - | ALDH7A1 | -
(arm) | 3-amino-propanal + H2O + NAD+ → pmet_HMR_7993 | cytosol | - | ALDH3A2 or ALDH2 or ALDH1B1 or ALDH9A1 or ALDH7A1 | -
(No1) | 7.9365e-05 prot_P51648 [extracellular] + pmet_HMR_7993 [cytosol] → beta-alanine [cytosol] + 2 H+ [cytosol] + NADH [cytosol] | several | - | ALDH3A2 | -
(No2) | 7.9365e-05 prot_P05091 [extracellular] + pmet_HMR_7993 [cytosol] → beta-alanine [cytosol] + 2 H+ [cytosol] + NADH [cytosol] | several | - | ALDH2 | -
(No3) | 7.9365e-05 prot_P30837 [extracellular] + pmet_HMR_7993 [cytosol] → beta-alanine [cytosol] + 2 H+ [cytosol] + NADH [cytosol] | several | - | ALDH1B1 | -
(No4) | 7.9365e-05 prot_P49189 [extracellular] + pmet_HMR_7993 [cytosol] → beta-alanine [cytosol] + 2 H+ [cytosol] + NADH [cytosol] | several | - | ALDH9A1 | -
(No5) | 7.9365e-05 prot_P49419 [extracellular] + pmet_HMR_7993 [cytosol] → beta-alanine [cytosol] + 2 H+ [cytosol] + NADH [cytosol] | several | - | ALDH7A1 | -
HMR_7991 | H2O + O2 + spermidine → 1,3-diaminopropane + 4-aminobutanal + H2O2 | cytosol | - | - | -
(arm) | 1,3-diaminopropane + H2O + O2 → pmet_HMR_7992 | cytosol | - | AOC1 or AOC3 or AOC2 | -
(No1) | 9.5064e-09 prot_P19801 [extracellular] + pmet_HMR_7992 [cytosol] → 3-amino-propanal [cytosol] + H+ [cytosol] + H2O2 [cytosol] + NH3 [cytosol] | several | - | AOC1 | -
(No2) | 2.5253e-06 prot_Q16853 [extracellular] + pmet_HMR_7992 [cytosol] → 3-amino-propanal [cytosol] + H+ [cytosol] + H2O2 [cytosol] + NH3 [cytosol] | several | - | AOC3 | -
(No3) | 2.5253e-06 prot_O75106 [extracellular] + pmet_HMR_7992 [cytosol] → 3-amino-propanal [cytosol] + H+ [cytosol] + H2O2 [cytosol] + NH3 [cytosol] | several | - | AOC2 | -
1, 3-Diaminopropane:Oxygen Oxidoreductase (Deaminating) (arm) | 1,3-diaminopropane + H2O + O2 → pmet_13DAMPPOX | cytosol | - | AOC1 or AOC3 or AOC2 | -
1, 3-Diaminopropane:Oxygen Oxidoreductase (Deaminating) (No1) | 9.5064e-09 prot_P19801 [extracellular] + pmet_13DAMPPOX [cytosol] → 3-amino-propanal [cytosol] + H2O2 [cytosol] + NH4+ [cytosol] | several | - | AOC1 | -
1, 3-Diaminopropane:Oxygen Oxidoreductase (Deaminating) (No2) | 2.5253e-06 prot_Q16853 [extracellular] + pmet_13DAMPPOX [cytosol] → 3-amino-propanal [cytosol] + H2O2 [cytosol] + NH4+ [cytosol] | several | - | AOC3 | -
1, 3-Diaminopropane:Oxygen Oxidoreductase (Deaminating) (No3) | 2.5253e-06 prot_O75106 [extracellular] + pmet_13DAMPPOX [cytosol] → 3-amino-propanal [cytosol] + H2O2 [cytosol] + NH4+ [cytosol] | several | - | AOC2 | -
(No1) | 4-aminobutanal [cytosol] + H2O [cytosol] + NAD+ [cytosol] + 7.9365e-05 prot_P49189 [extracellular] → 4-aminobutyrate [cytosol] + 2 H+ [cytosol] + NADH [cytosol] | several | - | ALDH9A1 | -
(arm) | aspartate + H+ → pmet_HMR_4174 | cytosol | - | GAD1 or GAD2 | -
(No1) | 3.6075e-05 prot_Q99259 [extracellular] + pmet_HMR_4174 [cytosol] → beta-alanine [cytosol] + CO2 [cytosol] | several | - | GAD1 | -
(No2) | 3.6075e-05 prot_Q05329 [extracellular] + pmet_HMR_4174 [cytosol] → beta-alanine [cytosol] + CO2 [cytosol] | several | - | GAD2 | -
(No1) | 3-ureidopropionate [cytosol] + H+ [cytosol] + H2O [cytosol] + 0.0013694 prot_Q9UBR1 [extracellular] → beta-alanine [cytosol] + CO2 [cytosol] + NH3 [cytosol] | several | - | UPB1 | -
(arm) | 4-aminobutanal + H2O + NAD+ → pmet_HMR_4688 | mitochondria | - | ALDH3A2 or ALDH2 or ALDH1B1 or ALDH9A1 or ALDH7A1 | -
(No1) | 7.9365e-05 prot_P51648 [extracellular] + pmet_HMR_4688 [mitochondria] → 4-aminobutyrate [mitochondria] + 2 H+ [mitochondria] + NADH [mitochondria] | several | - | ALDH3A2 | -
(No2) | 7.9365e-05 prot_P05091 [extracellular] + pmet_HMR_4688 [mitochondria] → 4-aminobutyrate [mitochondria] + 2 H+ [mitochondria] + NADH [mitochondria] | several | - | ALDH2 | -
(No3) | 7.9365e-05 prot_P30837 [extracellular] + pmet_HMR_4688 [mitochondria] → 4-aminobutyrate [mitochondria] + 2 H+ [mitochondria] + NADH [mitochondria] | several | - | ALDH1B1 | -
(No4) | 7.9365e-05 prot_P49189 [extracellular] + pmet_HMR_4688 [mitochondria] → 4-aminobutyrate [mitochondria] + 2 H+ [mitochondria] + NADH [mitochondria] | several | - | ALDH9A1 | -
(No5) | 7.9365e-05 prot_P49419 [extracellular] + pmet_HMR_4688 [mitochondria] → 4-aminobutyrate [mitochondria] + 2 H+ [mitochondria] + NADH [mitochondria] | several | - | ALDH7A1 | -
3-Hydroxyisobutyryl-Coenzyme A Hydrolase (No1) | H2O [cytosol] + 3-hydroxypropionyl-CoA [cytosol] + 9.838e-07 prot_Q6NVY1 [extracellular] → CoA [cytosol] + H+ [cytosol] + hydracrylate [cytosol] | several | - | HIBCH | -
Beta-Aminopropion Aldehyde:NAD+ Oxidoreductase, Mitochondrial (arm) | H2O + NAD+ + 3-amino-propanal → pmet_BAMPPALDOXm | mitochondria | - | ALDH2 or ALDH1B1 or ALDH4A1 | -
Beta-Aminopropion Aldehyde:NAD+ Oxidoreductase, Mitochondrial (No1) | 7.9365e-05 prot_P05091 [extracellular] + pmet_BAMPPALDOXm [mitochondria] → beta-alanine [mitochondria] + 2 H+ [mitochondria] + NADH [mitochondria] | several | - | ALDH2 | -
(reversible) (No1) | AKG [mitochondria] + beta-alanine [mitochondria] + 9.5238e-06 prot_P80404 [extracellular] → 3-oxopropanoate [mitochondria] + glutamate [mitochondria] | several | - | ABAT | -
(No1) | 3-oxopropanoate [mitochondria] + glutamate [mitochondria] + 9.5238e-06 prot_P80404 [extracellular] → AKG [mitochondria] + beta-alanine [mitochondria] | several | - | ABAT | -
Beta-Aminopropion Aldehyde:NAD+ Oxidoreductase, Mitochondrial (No2) | 7.9365e-05 prot_P30837 [extracellular] + pmet_BAMPPALDOXm [mitochondria] → beta-alanine [mitochondria] + 2 H+ [mitochondria] + NADH [mitochondria] | several | - | ALDH1B1 | -
Beta-Aminopropion Aldehyde:NAD+ Oxidoreductase, Mitochondrial (No3) | 2.3148e-05 prot_P30038 [extracellular] + pmet_BAMPPALDOXm [mitochondria] → beta-alanine [mitochondria] + 2 H+ [mitochondria] + NADH [mitochondria] | several | - | ALDH4A1 | -
Propenoyl Coenzyme A Hydrolase, Peroxisomal (No1) | H2O [peroxisome] + acrylyl-CoA [peroxisome] + 1.5288e-07 prot_Q08426 [extracellular] → 3-hydroxypropionyl-CoA [peroxisome] | several | - | EHHADH | -
(No1) | acrylyl-CoA [mitochondria] + H2O [mitochondria] + 4.9017e-08 prot_P30084 [extracellular] + 4.9017e-08 prot_P40939 [extracellular] + 4.9017e-08 prot_Q08426 [extracellular] → 3-hydroxypropionyl-CoA [mitochondria] | several | - | HADHA and EHHADH and ECHS1 | -
(reversible) (No1) | 3-hydroxypropionyl-CoA [mitochondria] + 4.9017e-08 prot_P30084 [extracellular] + 4.9017e-08 prot_P40939 [extracellular] + 4.9017e-08 prot_Q08426 [extracellular] → acrylyl-CoA [mitochondria] + H2O [mitochondria] | several | - | HADHA and EHHADH and ECHS1 | -

Genes: SMOX, ALDH3A2, ALDH2, ALDH1B1, ALDH9A1, ALDH7A1, GAD1, GAD2, ABAT, UPB1, CARNS1, CNDP2, CNDP1, HADHA, EHHADH, ECHS1, AOC1, AOC3, AOC2, HIBCH, ALDH4A1